Mycolic acid biosynthesis - Rhizobium sp. WYJ-E13
KEGG pathway rhiw00074
Organism: Rhizobium sp. WYJ-E13 (Prokaryotes > Bacteria > Alphaproteobacteria > Rhizobium)
Derived from the reference map by orthology, which does not show that the pathway is active here.
Class: Metabolism > Lipid metabolism

## Reactions
Malonyl-CoA + Acyl-carrier protein => Malonyl-[acyl-carrier protein]. Malonyl-CoA + Acyl-carrier protein <=> CoA + Malonyl-[acyl-carrier protein] (R01626, EC 2.3.1.39). Catalysed by [acyl-carrier-protein] S-malonyltransferase: fabD (KQ933_04500).
Apo-[acyl-carrier protein] => Acyl-carrier protein. CoA + Apo-[acyl-carrier protein] <=> Adenosine 3',5'-bisphosphate + Acyl-carrier protein (R01625, EC 2.7.8.7). Catalysed by holo-[acyl-carrier protein] synthase: acpS (KQ933_04230).

## Other genes on the map
KQ933_04510: acyl carrier protein [K02078]
